ROS detoxification in Salmonella enterica subsp enterica serovar Enteritidis str P125109
Subsystem of AGORA2 Salmonella enterica subsp enterica serovar Enteritidis str P125109, a genome-scale metabolic model of Salmonella enterica subsp enterica serovar Enteritidis str P125109, version 2.01. It holds 3 reactions and 7 genes.

- 2 H+ + 2 superoxide => Hydrogen peroxide + O2 in the cytosol. Superoxide Dismutase (EC 1.15.1.1), encoded by SEN_RS20025 or SEN_RS08385 or (SEN_RS08340 or SEN_RS05960).
- Hydrogen peroxide + Reduced thioredoxin => 2 H2O + Oxidized thioredoxin in the cytosol. hydrogen peroxide reductase (thioredoxin) (EC 1.11.1.7), encoded by SEN_RS19335.
- 2 Hydrogen peroxide => 2 H2O + O2 in the cytosol. Hydrogen-Peroxide:Hydrogen-Peroxide Oxidoreductase Ec:1.11.1.6, encoded by SEN_RS20305 or SEN_RS08950.